One subsystem of 1623.0 (lanl/friendlyNets), a genome-scale metabolic model of Ligilactobacillus ruminis: 16 reactions and 19 genes.
The model file names no subsystems; reactions are grouped by the subsystem or pathway that their identifiers have in BiGG, VMH, KEGG or MetaCyc, so a group may be only a fragment of its pathway.

1. L-Arginine iminohydrolase, EC 3.5.3.6
   H2O + L-Arginine => Citrulline + NH3  (cytosol)
   Genes: WP_003697310.1

2. N-acetyl-L-citrulline amidohydrolase, EC 3.5.1.16
   N-Acetyl-L-citrulline + H2O <=> Acetate + Citrulline  (cytosol)
   Genes: WP_003692207.1 or WP_003697274.1

3. N2-Acetyl-L-ornithine amidohydrolase, EC 3.5.1.14, 3.5.1.16
   H2O + N-Acetylornithine <=> Acetate + Ornithine  (cytosol)
   Genes: WP_003692207.1 or WP_003697274.1

4. N2-Acetyl-L-ornithine:L-glutamate N-acetyltransferase, EC 2.3.1.35
   N-Acetylornithine + L-Glutamate <=> Ornithine + N-Acetyl-L-glutamate  (cytosol)
   Genes: WP_003692161.1

5. L-ornithine carboxy-lyase (putrescine-forming), EC 4.1.1.17
   Ornithine + H+ => Putrescine + CO2  (cytosol)
   Genes: WP_003692281.1

6. Carbamoyl-phosphate:L-ornithine carbamoyltransferase, EC 2.1.3.3
   Ornithine + Carbamoylphosphate => Phosphate + H+ + Citrulline  (cytosol)
   Genes: WP_003692158.1

7. ATP:N-acetyl-L-glutamate 5-phosphotransferase, EC 2.7.2.8
   ATP + N-Acetyl-L-glutamate <=> n-acetylglutamyl-phosphate + ADP  (cytosol)
   Genes: WP_003692160.1

8. N-acetyl-L-glutamate-5-semialdehyde:NADP+ 5-oxidoreductase (phosphrylating), EC 1.2.1.38
   NADPH + H+ + n-acetylglutamyl-phosphate => NADP + Phosphate + 2-Acetamido-5-oxopentanoate  (cytosol)
   Genes: WP_003692162.1

9. N2-Acetyl-L-ornithine:2-oxoglutarate aminotransferase, EC 2.6.1.11
   2-Oxoglutarate + N-Acetylornithine <=> 2-Acetamido-5-oxopentanoate + L-Glutamate  (cytosol)
   Genes: WP_035158934.1

10. ATP:L-glutamate 5-phosphotransferase, EC 2.7.2.11
   L-Glutamate + ATP => L-Glutamyl 5-phosphate + ADP  (cytosol)
   Genes: WP_003693136.1

11. L-glutamate-5-semialdehyde:NADP+ 5-oxidoreductase (phosphorylating), EC 1.2.1.41
   NADPH + H+ + L-Glutamyl 5-phosphate => L-Glutamate5-semialdehyde + NADP + Phosphate  (cytosol)
   Genes: WP_003697897.1

12. L-glutamate 5-semialdehyde dehydratase (spontaneous)
   L-Glutamate5-semialdehyde => H2O + H+ + 1-Pyrroline-5-carboxylate  (cytosol)

13. L-Proline:NADP+ 5-oxidoreductase, EC 1.5.1.2
   NADP + L-Proline <=> 1-Pyrroline-5-carboxylate + NADPH + 2 H+  (cytosol)
   Genes: WP_003693235.1

14. L-Proline:NAD+ 5-oxidoreductase, EC 1.5.1.2
   NAD + L-Proline <=> NADH + 2 H+ + 1-Pyrroline-5-carboxylate  (cytosol)
   Genes: WP_003693235.1

15. Acetyl-CoA:L-glutamate N-acetyltransferase, EC 2.3.1.1
   Acetyl-CoA + L-Glutamate => CoA + N-Acetyl-L-glutamate + H+  (cytosol)
   Genes: WP_003692161.1 or WP_003698343.1 or WP_003692605.1 or WP_003692866.1 or WP_004563520.1 or WP_003692361.1 or WP_003697872.1

16. 4-Guanidinobutanamide amidohydrolase, EC 3.5.1.4
   4-Guanidinobutanamide + H2O => 4-Guanidinobutanoate + NH3  (cytosol)
   Genes: WP_225430497.1

Subsystem: Arginine and proline metabolism